Fructose and mannose metabolism in an organism or community that the file does not name
Subsystem of ModelinRefCondition_dgdg160_c (bgoli/cbmpy-dev), a genome-scale metabolic model of an organism or community that the file does not name. It holds 3 reactions.
The model file names no subsystems; reactions are grouped by the subsystem or pathway that their identifiers have in BiGG, VMH, KEGG or MetaCyc, so a group may be only a fragment of its pathway.

1. GDP-L-fucose synthase (GFUCS), EC 1.1.1.271
   H+ + NADPH + GDP-4-dehydro-6-deoxy-D-mannose => NADP+ + GDP-L-fucose  (cytosol)

2. D-Fructose 1-phosphate D-glyceraldehyde-3-phosphate-lyase (FBA2), EC 4.1.2.13
   D-Fructose 1-phosphate <=> D-Glyceraldehyde + Dihydroxyacetone phosphate  (cytosol)

3. mannose-1-phosphate guanylyltransferase (MAN1PT), EC 2.7.7.13
   H+ + GTP + D-Mannose 1-phosphate => Diphosphate + GDP-D-mannose  (cytosol)